iEcolC_1368 (pascalaldo/bigg_models_data): Valine, Leucine, and Isoleucine Metabolism
Organism: an organism or community that the file does not name
16 reactions and 15 genes.

1. dihydroxy-acid dehydratase (2,3-dihydroxy-3-methylbutanoate) (DHAD1), EC 4.2.1.9
   (R)-2,3-Dihydroxy-3-methylbutanoate => H2O + 3-Methyl-2-oxobutanoate  (cytosol)
   Genes: EcolC_4231

2. 2-isopropylmalate synthase (IPPS), EC 2.3.3.13
   3-Methyl-2-oxobutanoate + Acetyl-CoA + H2O => CoA + H+ + 3-Carboxy-3-hydroxy-4-methylpentanoate  (cytosol)
   Genes: EcolC_3583

3. 2-isopropylmalate hydratase (IPPMIb), EC 4.2.1.33
   H2O + 2-Isopropylmaleate <=> 3-Carboxy-3-hydroxy-4-methylpentanoate  (cytosol)
   Genes: EcolC_3586 and EcolC_3585

4. valine transaminase (VALTA), EC 2.6.1.42, 2.6.1.6
   2-Oxoglutarate + L-Valine <=> 3-Methyl-2-oxobutanoate + L-Glutamate  (cytosol)
   Genes: EcolC_4232

5. Valine-pyruvate aminotransferase (VPAMTr), EC 2.6.1.66
   L-Alanine + 3-Methyl-2-oxobutanoate <=> Pyruvate + L-Valine  (cytosol)
   Genes: EcolC_0142

6. 2-aceto-2-hydroxybutanoate synthase (ACHBS), EC 2.2.1.6
   H+ + Pyruvate + 2-Oxobutanoate => CO2 + (S)-2-Aceto-2-hydroxybutanoate  (cytosol)
   Genes: (EcolC_0029 and EcolC_0028) or (EcolC_3580 and EcolC_3579)

7. ketol-acid reductoisomerase (2-Acetolactate) (KARA2), EC 1.1.1.86
   H+ + NADPH + (S)-2-Aceto-2-hydroxybutanoate <=> NADP+ + (R)-2,3-Dihydroxy-3-methylpentanoate  (cytosol)
   Genes: EcolC_4228

8. Dihydroxy-acid dehydratase (2,3-dihydroxy-3-methylpentanoate) (DHAD2), EC 4.2.1.9
   (R)-2,3-Dihydroxy-3-methylpentanoate => H2O + (S)-3-Methyl-2-oxopentanoate  (cytosol)
   Genes: EcolC_4231

9. isoleucine transaminase (ILETA), EC 2.6.1.42
   L-Isoleucine + 2-Oxoglutarate <=> (S)-3-Methyl-2-oxopentanoate + L-Glutamate  (cytosol)
   Genes: EcolC_4232

10. leucine transaminase (irreversible) (LEUTAi), EC 2.6.1.42, 2.6.1.6, 2.6.1.67
   4-Methyl-2-oxopentanoate + L-Glutamate => L-Leucine + 2-Oxoglutarate  (cytosol)
   Genes: EcolC_4232 or EcolC_3974

11. acetolactate synthase (ACLS), EC 2.2.1.6
   2 Pyruvate + H+ => CO2 + (S)-2-Acetolactate  (cytosol)
   Genes: (EcolC_0029 and EcolC_0028) or (EcolC_3580 and EcolC_3579)

12. ketol-acid reductoisomerase (2,3-dihydroxy-3-methylbutanoate) (KARA1), EC 1.1.1.383, 1.1.1.86
   NADP+ + (R)-2,3-Dihydroxy-3-methylbutanoate <=> H+ + NADPH + (S)-2-Acetolactate  (cytosol)
   Genes: EcolC_4228

13. 3-isopropylmalate dehydrogenase (IPMD), EC 1.1.1.85
   NAD+ + 3-Carboxy-2-hydroxy-4-methylpentanoate => NADH + 3-Carboxy-4-methyl-2-oxopentanoate + H+  (cytosol)
   Genes: EcolC_3584

14. 2-Oxo-4-methyl-3-carboxypentanoate decarboxylation (OMCDC), EC 1.1.1.85
   3-Carboxy-4-methyl-2-oxopentanoate + H+ => 4-Methyl-2-oxopentanoate + CO2  (cytosol)
   Genes: none (spontaneous)

15. 3-isopropylmalate dehydratase (IPPMIa), EC 4.2.1.33
   3-Carboxy-2-hydroxy-4-methylpentanoate <=> 2-Isopropylmaleate + H2O  (cytosol)
   Genes: EcolC_3586 and EcolC_3585

16. L-threonine deaminase (THRD_L), EC 4.3.1.19
   L-Threonine => 2-Oxobutanoate + Ammonium  (cytosol)
   Genes: EcolC_0581 or EcolC_4230